SRR9205657.asm1 (Gibbons-Lab/2021_microbiome_course_data): Glyoxylate and dicarboxylate metabolism
Organism: an organism or community that the file does not name
3 reactions and 5 genes.
The model file names no subsystems; reactions are grouped by the subsystem or pathway that their identifiers have in BiGG, VMH, KEGG or MetaCyc, so a group may be only a fragment of its pathway.

1. 2-dehydro-3-deoxy-phosphogluconate aldolase (DDPGA), EC 4.1.3.16, 4.1.3.42
   4 Hydroxy 2 oxoglutarate <=> Glyoxylate + Pyruvate  (cytosol)
   Genes: k141_97_173
   Rhea 18169, 18170; KEGG R00470; MetaNetX MNXR97219

2. Glyoxylate oxidase (GLXO1)
   Glyoxylate + H2O + Nicotinamide adenine dinucleotide => 2 H+ + Nicotinamide adenine dinucleotide - reduced + Oxalate  (cytosol)
   Genes: k141_45_30
   MetaNetX MNXR100304

3. (3R)-3-Hydroxybutanoyl-CoA hydro-lyase (HBCHLR), EC 4.2.1.55
   (R)-3-Hydroxybutyryl-CoA <=> Crotonoyl-CoA + H2O  (cytosol)
   Genes: k141_102_101 or k141_106_24 or k141_8_104
   MetaNetX MNXR94890

Genes: k141_97_173, k141_45_30, k141_102_101, k141_106_24, k141_8_104